Fatty acid biosynthesis in Cryptococcus gattii WM276
Subsystem of Cryptococcus_gattii_wm276_gca_000185945.ASM18594v1-O--164.20841096253662 (zoey-rw/soil_microbe_GEMs), a genome-scale metabolic model of Cryptococcus gattii WM276. It holds 5 reactions and 2 genes.
The model file names no subsystems; reactions are grouped by the subsystem or pathway that their identifiers have in BiGG, VMH, KEGG or MetaCyc, so a group may be only a fragment of its pathway.

- octanoyl-[acp] + coenzyme A(4-) ⇌ holo-[acp] + octanoyl-CoA(4-) in the cytosol. [acyl-carrier-protein] S-acyltransferase (2.3.1.38|2.3.1.39) (EC 2.3.1.85, 2.3.1.86, 2.3.1.-), encoded by ADV22637.
- tetradecanoyl-[acp] + coenzyme A(4-) ⇌ holo-[acp] + myristoyl-CoA(4-) in the cytosol. [acyl-carrier-protein] S-acyltransferase (2.3.1.38|2.3.1.39) (EC 2.3.1.85, 2.3.1.86, 2.3.1.-), encoded by ADV22637.
- octanoyl-[acp] + coenzyme A(4-) ⇌ holo-[acp] + octanoyl-CoA(4-) in the mitochondrion. [acyl-carrier-protein] S-acyltransferase (2.3.1.38|2.3.1.39) (EC 2.3.1.85, 2.3.1.86, 2.3.1.-), encoded by ADV22637.
- tetradecanoyl-[acp] + coenzyme A(4-) ⇌ holo-[acp] + myristoyl-CoA(4-) in the mitochondrion. [acyl-carrier-protein] S-acyltransferase (2.3.1.38|2.3.1.39) (EC 2.3.1.85, 2.3.1.86, 2.3.1.-), encoded by ADV22637.
- acetyl-CoA(4-) + ATP(4-) + hydrogencarbonate → ADP(3-) + H+ + malonyl-CoA(5-) + hydrogenphosphate in the cytosol. acetyl-CoA:carbon-dioxide ligase (ADP-forming) (6.4.1.2) (EC 6.3.4.14), encoded by ADV22983.

Genes: ADV22637, ADV22983